carbazole degradation in an organism or community that the file does not name
Subsystem of metaCyc (sthiele/pyasp), a genome-scale metabolic model of an organism or community that the file does not name. It holds 3 reactions.
The model file names no subsystems; reactions are grouped by the subsystem or pathway that their identifiers have in BiGG, VMH, KEGG or MetaCyc, so a group may be only a fragment of its pathway.

1. rxn03715
   2'-aminobiphenyl-2,3-diol: C12H11NO2 + oxygen: O2 <=> H+: H + 6-(2-aminophenyl)-2-hydroxy-6-oxohexa-2,4-dienoate: C12H10NO4  (CCO-CYTOSOL)

2. 2-Hydroxy-6-oxo-(2'-aminophenyl)-hexa-2,4-dienoate benzoylhydrolase
   6-(2-aminophenyl)-2-hydroxy-6-oxohexa-2,4-dienoate: C12H10NO4 + H2O: H2O <=> anthranilate: C7H6NO2 + cis-2-hydroxypenta-2,4-dienoate: C5H5O3  (CCO-CYTOSOL)

3. rxn03714
   9H carbazole: C12H9N + oxygen: O2 + NAD(P)H: HNAD(P)+ + H+: H <=> 2'-aminobiphenyl-2,3-diol: C12H11NO2 + NAD(P)+:  (CCO-CYTOSOL)